One subsystem of Path2Models BMID000000140490, a genome-scale metabolic model of Rhodospirillum photometricum DSM 122: 3 reactions and 5 genes.
The model assigns no subsystems; reactions are grouped by the KEGG pathway of their KEGG reaction, so a group may be only a fragment of its pathway. Arrows are two-way because the pipeline did not curate directions.

1. Acetyl-CoA:acetyl-CoA C-acetyltransferase, EC 2.3.1.16, 2.3.1.9
   CoA + acetoacetyl-CoA(4-) <=> 2 acetyl-CoA(4-)  (intracellular)
   Genes: RSPPHO_00160 or RSPPHO_00502 or RSPPHO_02420

2. (S)-3-hydroxy-3-methylglutaryl-CoA acetoacetate-lyase (acetyl-CoA-forming), EC 4.1.3.4
   acetoacetate + acetyl-CoA(4-) <=> (3S)-3-hydroxy-3-methylglutaryl-CoA(5-)  (intracellular)
   Genes: RSPPHO_00166

3. (R)-3-Hydroxybutanoate:NAD+ oxidoreductase, EC 1.1.1.30
   (R)-3-hydroxybutanoate + NAD(+) <=> H(+) + NADH(2-) + acetoacetate  (intracellular)
   Genes: RSPPHO_00992

Genes: RSPPHO_00160, RSPPHO_00502, RSPPHO_02420, RSPPHO_00166, RSPPHO_00992

Subsystem: Synthesis and degradation of ketone bodies